Rhizobium_leguminosarum_bv._viciae_3841_SEED_model (yw595/SEED): Acetyl-CoA fermentation to Butyrate
Organism: Rhizobium johnstonii 3841
4 reactions and 4 genes.

- NAD + (S)-3-Hydroxybutyryl-CoA <=> NADH + H+ + Acetoacetyl-CoA in the cytosol. (S)-3-Hydroxybutanoyl-CoA:NAD+ oxidoreductase (EC 1.1.1.35), encoded by peg.4459.
- NADP + (R)-3-Hydroxybutanoyl-CoA <=> NADPH + H+ + Acetoacetyl-CoA in the cytosol. (R)-3-Hydroxybutanoyl-CoA:NADP+ oxidoreductase (EC 1.1.1.36), encoded by peg.4759.
- (S)-3-Hydroxybutyryl-CoA <=> (R)-3-Hydroxybutanoyl-CoA in the cytosol. (S)-3-Hydroxybutanoyl-CoA 3-epimerase (EC 5.1.2.3), encoded by peg.635.
- (R)-3-Hydroxybutanoyl-CoA <=> H2O + Crotonyl-CoA in the cytosol. (3R)-3-Hydroxybutanoyl-CoA hydro-lyase (EC 4.2.1.55), encoded by peg.1908.

Genes: peg.4459, peg.635, peg.1908, peg.4759